AGORA2 Gottschalkia purinilyticum DSM 1384: Biotin metabolism
Organism: Gottschalkia purinilyticum DSM 1384
5 reactions and 8 genes.
Reactions are grouped by the subsystem they have in other AGORA2 strains.

1. 8-amino-7-oxononanoate synthase, EC 2.3.1.47
   L-alanine + proton + Pimeloyl-CoA ⇌ 8-Amino-7-oxononanoate + Carbon dioxide + Coenzyme A  (cytoplasm)
   Genes: CLPU_RS12405
   MetaNetX MNXR733

2. adenosylmethionine-8-amino-7-oxononanoate transaminase, EC 2.6.1.62
   8-Amino-7-oxononanoate + S-Adenosyl-L-methionine ⇌ S-Adenosyl-4-methylthio-2-oxobutanoate + 7,8-Diaminononanoate  (cytoplasm)
   Genes: CLPU_RS09135
   MetaNetX MNXR700

3. dethiobiotin synthase, EC 6.3.3.3
   ATP + Carbon dioxide + 7,8-Diaminononanoate → ADP + Dethiobiotin + 3 proton + hydrogenphosphate  (cytoplasm)
   Genes: CLPU_RS09140
   MetaNetX MNXR1455

4. Biotin synthase, EC 2.8.1.6
   S-Adenosyl-L-methionine + Dethiobiotin + Sulfur → Biotin + 5-Deoxyadenosine + proton + L-methionine  (cytoplasm)
   Genes: CLPU_RS08965 or CLPU_RS13065
   MetaNetX MNXR81823

5. biotin-carboxyl-carrier-protein:carbon-dioxide ligase (ADP-forming)
   Holocarboxylase (biotin covalent bound to Lys residue of apoC) + ATP + Bicarbonate → ADP + Carboxybiotin-carboxyl-carrier protein + proton + hydrogenphosphate  (cytoplasm)
   Genes: CLPU_RS12185 and CLPU_RS12040 and CLPU_RS12035 and unknown gene